One subsystem of TBhypometabat3765Balanced (celawson87/reverseEcology), a genome-scale metabolic model of an organism or community that the file does not name: 16 reactions and 1 gene.

1. anteisoheptadecanoyl-1-acylglycerol-3-phosphate O-acyltransferase, EC 2.3.1.51
   1-anteisoheptadecanoyl-sn-glycerol 3-phosphate + fa12coa => 1,2-dianteisoheptadecanoyl-sn-glycerol 3-phosphate + CoA  (cytoplasm)
   Genes: kb|g.250091.CDS.32

2. isohexadecanoyl-1-acylglycerol-3-phosphate O-acyltransferase, EC 2.3.1.51
   1-isohexadecanoyl-sn-glycerol 3-phosphate + fa6coa => CoA + 1,2-diisohexadecanoyl-sn-glycerol 3-phosphate  (cytoplasm)
   Genes: kb|g.250091.CDS.32

3. 1-octadec-7-enoyl-sn-glycerol 3-phosphate O-acyltransferase (n-C18:1), EC 2.3.1.51
   1-octadec-11-enoyl-sn-glycerol 3-phosphate + Octadecenoyl-ACP => ACP + 1,2-dioctadec-11-enoyl-sn-glycerol 3-phosphate  (cytoplasm)
   Genes: kb|g.250091.CDS.32

4. myristoyl-1-acylglycerol-3-phosphate O-acyltransferase, EC 2.3.1.51
   1-tetradecanoyl-sn-glycerol 3-phosphate + Myristoyl-CoA => CoA + 1,2-ditetradecanoyl-sn-glycerol 3-phosphate  (cytoplasm)
   Genes: kb|g.250091.CDS.32

5. 1-tetradecanoyl-sn-glycerol 3-phosphate O-acyltransferase (n-C12:0), EC 2.3.1.51
   Dodecanoyl-ACP + 1-dodecanoyl-sn-glycerol 3-phosphate => ACP + 1,2-didodecanoyl-sn-glycerol 3-phosphate  (cytoplasm)
   Genes: kb|g.250091.CDS.32

6. isoheptadecanoyl-1-acylglycerol-3-phosphate O-acyltransferase, EC 2.3.1.51
   fa11coa + 1-isoheptadecanoyl-sn-glycerol 3-phosphate => CoA + 1,2-diisoheptadecanoyl-sn-glycerol 3-phosphate  (cytoplasm)
   Genes: kb|g.250091.CDS.32

7. palmitoyl-1-acylglycerol-3-phosphate O-acyltransferase, EC 2.3.1.51
   Palmitoyl-CoA + 1-hexadecanoyl-sn-glycerol 3-phosphate => CoA + 1,2-dihexadecanoyl-sn-glycerol 3-phosphate  (cytoplasm)
   Genes: kb|g.250091.CDS.32

8. anteisopentadecanoyl-1-acylglycerol-3-phosphate O-acyltransferase, EC 2.3.1.51
   fa4coa + 1-anteisopentadecanoyl-sn-glycerol 3-phosphate => CoA + 1,2-dianteisopentadecanoyl-sn-glycerol 3-phosphate  (cytoplasm)
   Genes: kb|g.250091.CDS.32

9. 1-hexadecanoyl-sn-glycerol 3-phosphate O-acyltransferase (n-C16:0), EC 2.3.1.51
   1-hexadecanoyl-sn-glycerol 3-phosphate + Palmitoyl-ACP => ACP + 1,2-dihexadecanoyl-sn-glycerol 3-phosphate  (cytoplasm)
   Genes: kb|g.250091.CDS.32

10. isopentadecanoyl-1-acylglycerol-3-phosphate O-acyltransferase, EC 2.3.1.51
   fa3coa + 1-isopentadecanoyl-sn-glycerol 3-phosphate => CoA + 1,2-diisopentadecanoyl-sn-glycerol 3-phosphate  (cytoplasm)
   Genes: kb|g.250091.CDS.32

11. 1-hexadec-7-enoyl-sn-glycerol 3-phosphate O-acyltransferase (n-C16:1), EC 2.3.1.51
   Hexadecenoyl-ACP + 1-hexadec-9-enoyl-sn-glycerol 3-phosphate => ACP + 1,2-dihexadec-9-enoyl-sn-glycerol 3-phosphate  (cytoplasm)
   Genes: kb|g.250091.CDS.32

12. 1-octadecanoyl-sn-glycerol 3-phosphate O-acyltransferase (n-C18:0), EC 2.3.1.51
   Octadecanoyl-ACP + 1-octadecanoyl-sn-glycerol 3-phosphate => ACP + 1,2-dioctadecanoyl-sn-glycerol 3-phosphate  (cytoplasm)
   Genes: kb|g.250091.CDS.32

13. 1-tetradec-7-enoyl-sn-glycerol 3-phosphate O-acyltransferase (n-C14:1), EC 2.3.1.51
   Tetradecenoyl-ACP + 1-tetradec-7-enoyl-sn-glycerol 3-phosphate => ACP + 1,2-ditetradec-7-enoyl-sn-glycerol 3-phosphate  (cytoplasm)
   Genes: kb|g.250091.CDS.32

14. isotetradecanoyl-1-acylglycerol-3-phosphate O-acyltransferase, EC 2.3.1.51
   fa1coa + 1-isotetradecanoyl-sn-glycerol 3-phosphate => CoA + 1,2-diisotetradecanoyl-sn-glycerol 3-phosphate  (cytoplasm)
   Genes: kb|g.250091.CDS.32

15. 1-tetradecanoyl-sn-glycerol 3-phosphate O-acyltransferase (n-C14:0), EC 2.3.1.51
   1-tetradecanoyl-sn-glycerol 3-phosphate + Myristoyl-ACP => ACP + 1,2-ditetradecanoyl-sn-glycerol 3-phosphate  (cytoplasm)
   Genes: kb|g.250091.CDS.32

16. stearoyl-1-acylglycerol-3-phosphate O-acyltransferase, EC 2.3.1.51
   strcoa + 1-octadecanoyl-sn-glycerol 3-phosphate => CoA + 1,2-dioctadecanoyl-sn-glycerol 3-phosphate  (cytoplasm)
   Genes: kb|g.250091.CDS.32

Subsystem: Phosphate metabolism|Glycerolipid and Glycerophospholipid Metabolism in Bacteria